KDO2-Lipid A biosynthesis in Caulobacter vibrioides CB15
Subsystem of Caulobacter crescentus CB15 SEED model (ModelSEED/ProjectNotebooks), a genome-scale metabolic model of Caulobacter vibrioides CB15. It holds 10 reactions and 9 genes.

1. (R)-3-Hydroxytetradecanoly-[acyl-carrier-protein]:UDP-N-acetyl- (rxn06729), EC 2.3.1.129
   UDP-N-acetylglucosamine + HMA → UDP-3-O-(beta-hydroxymyristoyl)-N-acetylglucosamine + ACP  (cytosol)
   Genes: peg.1898

2. UDP-3-O-acetylglucosamine deacetylase (rxn03146), EC 3.5.1.-
   H2O + UDP-3-O-(beta-hydroxymyristoyl)-N-acetylglucosamine ⇌ Acetate + UDP-3-O-(beta-hydroxymyristoyl)-D-glucosamine  (cytosol)
   Genes: peg.1972

3. UDP-3-O-(3-hydroxymyristoyl)glucosamine acyltransferase (rxn06723), EC 2.3.1.-
   UDP-3-O-(beta-hydroxymyristoyl)-D-glucosamine + HMA → H+ + UDP-2,3-bis(3-hydroxytetradecanoyl)glucosamine + ACP  (cytosol)
   Genes: peg.1900

4. UDP-2,3-bis(3-hydroxytetradecanoyl)-beta-D-glucosamine:2,3-bis-(3- (rxn03159), EC 2.4.1.182
   UDP-2,3-bis(3-hydroxytetradecanoyl)glucosamine + Lipid X ⇌ UDP + Lipid A disaccharide  (cytosol)
   Genes: peg.1896

5. ATP:2,3,2',3'-tetrakis(3-hydroxytetradecanoyl)-D-glucosaminyl-beta- (rxn03181), EC 2.7.1.130
   ATP + Lipid A disaccharide ⇌ ADP + Lipid IV(A)  (cytosol)
   Genes: peg.300

6. 3-deoxy-D-manno-octulosonic acid transferase (rxn03182), EC 2.-.-.-
   CMP-KDO + Lipid IV(A) ⇌ CMP + KDO-lipid IV(A)  (cytosol)
   Genes: peg.301

7. 3-deoxy-D-manno-octulosonic acid transferase (rxn03439), EC 2.-.-.-
   CMP-KDO + KDO-lipid IV(A) ⇌ CMP + kdo2-lipid iva  (cytosol)
   Genes: peg.301

8. Endotoxin Synthesis (lauroyl transferase) (rxn06865), EC 2.3.1.-
   kdo2-lipid iva + Dodecanoyl-ACP → Lauroyl-KDO2-lipid IV(A) + ACP  (cytosol)
   Genes: peg.2233

9. 2-Dehydro-3-deoxy-D-octonate-8-phosphate (rxn02331), EC 2.5.1.55
   H2O + Phosphoenolpyruvate + D-Arabinose5-phosphate → Phosphate + H+ + 3-Deoxy-D-manno-octulosonate8-phosphate  (cytosol)
   Genes: peg.1422

10. CTP:3-deoxy-D-manno-octulosonate cytidylyltransferase (rxn02405), EC 2.7.7.38
   CTP + KDO → PPi + CMP-KDO  (cytosol)
   Genes: peg.2908

Genes: peg.1898, peg.2233, peg.300, peg.1422, peg.2908, peg.301, peg.1972, peg.1896, peg.1900